Dehalococcoides ethenogenes 195 (ModelSEED/ProjectNotebooks): Reactions with no subsystem (part 1 of 2)
Organism: Dehalococcoides mccartyi 195
200 reactions and 134 genes.

1. CDP-diacylglycerol synthetase (n-C18:1), EC 2.7.7.41
   CTP + 1,2-dioctadec-11-enoyl-sn-glycerol 3-phosphate <-> CDP-1,2-dioctadec-11-enoylglycerol + PPi  (cytosol)
   Genes: peg_510

2. Phosphatidylglycerol synthase (n-C18:1), EC 2.7.8.5
   CDP-1,2-dioctadec-11-enoylglycerol + Glycerol-3-phosphate <-> Phosphatidylglycerophosphate dioctadec-11-enoyl + CMP  (cytosol)
   Genes: peg_391

3. CDP-diacylglycerol synthetase (n-C18:0), EC 2.7.7.41
   CTP + 1,2-dioctadecanoyl-sn-glycerol 3-phosphate <-> CDP-1,2-dioctadecanoylglycerol + PPi  (cytosol)
   Genes: peg_510

4. Phosphatidylglycerol synthase (n-C18:0), EC 2.7.8.5
   Glycerol-3-phosphate + CDP-1,2-dioctadecanoylglycerol <-> CMP + Phosphatidylglycerophosphate dioctadecanoyl  (cytosol)
   Genes: peg_391

5. CDP-diacylglycerol synthetase (n-C16:1), EC 2.7.7.41
   1,2-dihexadec-9-enoyl-sn-glycerol 3-phosphate + CTP <-> CDP-1,2-dihexadec-9-enoylglycerol + PPi  (cytosol)
   Genes: peg_510

6. Phosphatidylglycerol synthase (n-C16:1), EC 2.7.8.5
   Glycerol-3-phosphate + CDP-1,2-dihexadec-9-enoylglycerol <-> CMP + Phosphatidylglycerophosphate dihexadec-9-enoyl  (cytosol)
   Genes: peg_391

7. MECDPDH
   2-C-methyl-D-erythritol2-4-cyclodiphosphate + NADH + H+ -> NAD + H2O + 1-Hydroxy-2-methyl-2-butenyl 4-diphosphate  (cytosol)
   Genes: peg_507

8. 11-methyl-3-oxo-dodecanoyl-ACP:NADP+ oxidoreductase, EC 1.1.1.0
   NADPH + 11-methyl-3-oxo-dodecanoyl-ACP + H+ <-> NADP + 11-methyl-3-hydroxy-dodecanoyl-ACP  (cytosol)
   Genes: peg_1269

9. 4-amino-5-hydroxymethyl-2-methylpyrimidine synthetase
   AIR + H2O <-> Phosphate + Toxopyrimidine + 0.5 O2 + Glycolaldehyde + 2 H+  (cytosol)
   Genes: peg_873

10. 9-methyl-3-oxo-decanoyl-ACP:NADP+ oxidoreductase, EC 1.1.1.0
   NADPH + 9-methyl-3-oxo-decanoyl-ACP + H+ <-> NADP + 9-methyl-3-hydroxy-decanoyl-ACP  (cytosol)
   Genes: peg_1269

11. CDP-diacylglycerol synthetase (n-C16:0), EC 2.7.7.41
   CTP + 1,2-dihexadecanoyl-sn-glycerol 3-phosphate <-> CDP-1,2-dihexadecanoylglycerol + PPi  (cytosol)
   Genes: peg_510

12. Phosphatidylglycerol synthase (n-C16:0), EC 2.7.8.5
   Glycerol-3-phosphate + CDP-1,2-dihexadecanoylglycerol <-> CMP + Phosphatidylglycerophosphate dihexadecanoyl  (cytosol)
   Genes: peg_391

13. CDP-diacylglycerol synthetase (n-C12:0), EC 2.7.7.41
   CTP + 1,2-didodecanoyl-sn-glycerol 3-phosphate <-> CDP-1,2-didodecanoylglycerol + PPi  (cytosol)
   Genes: peg_510

14. Phosphatidylglycerol synthase (n-C12:0), EC 2.7.8.5
   Glycerol-3-phosphate + CDP-1,2-didodecanoylglycerol <-> CMP + Phosphatidylglycerophosphate didodecanoyl  (cytosol)
   Genes: peg_391

15. CDP-diacylglycerol synthetase (n-C14:1), EC 2.7.7.41
   CTP + 1,2-ditetradec-7-enoyl-sn-glycerol 3-phosphate <-> CDP-1,2-ditetradec-7-enoylglycerol + PPi  (cytosol)
   Genes: peg_510

16. Phosphatidylglycerol synthase (n-C14:1), EC 2.7.8.5
   CDP-1,2-ditetradec-7-enoylglycerol + Glycerol-3-phosphate <-> CMP + Phosphatidylglycerophosphate ditetradec-7-enoyl  (cytosol)
   Genes: peg_391

17. CDP-diacylglycerol synthetase (n-C14:0), EC 2.7.7.41
   CTP + 1,2-ditetradecanoyl-sn-glycerol 3-phosphate <-> CDP-1,2-ditetradecanoylglycerol + PPi  (cytosol)
   Genes: peg_510

18. Phosphatidylglycerol synthase (n-C14:0), EC 2.7.8.5
   CDP-1,2-ditetradecanoylglycerol + Glycerol-3-phosphate <-> Phosphatidylglycerophosphate ditetradecanoyl + CMP  (cytosol)
   Genes: peg_391

19. dihydroorotic acid (menaquinone-8), EC 1.3.3.1
   Menaquinone 8 + S-Dihydroorotate -> Menaquinol 8 + Orotate  (cytosol)
   Genes: peg_1327 and peg_1105

20. fatty acyl-ACP synthase (n-C8:0ACP), mitochondrial, lumped reaction
   6 NADPH + 9 H+ + Acetyl-ACP + 3 Malonyl-acyl-carrierprotein- -> 3 CO2 + Octanoyl-ACP + 6 NADP + 3 H2O + 3 ACP  (cytosol)
   Genes: GAP

21. 2-methylbutanoyl-CoA:[acyl-carrier-protein] transferase, EC 2.3.1.0
   2-Methylbutyryl-CoA + ACP <-> 2-methylbutyryl-ACP + CoA  (cytosol)
   Genes: peg_1268

22. 3-methylbutanoyl-CoA:[acyl-carrier-protein] transferase, EC 2.3.1.0
   Isovaleryl-CoA + ACP <-> CoA + isovaleryl-ACP  (cytosol)
   Genes: peg_1268

23. Biomass
   5.58722e-06 10-Formyltetrahydrofolate + 2.74123e-05 Sulfate + 5.06073e-06 GTP + 5.48246e-06 CTP + 3.15338e-05 Peptidoglycan polymer (n subunits) + 0.000109649 Mg + 40 ATP + 5.9673e-06 GDP + 6.99888e-06 Riboflavin + 1.49522e-05 PPi + 0.025 DNA + 3.97519e-06 NAD + 4.78469e-05 Mn2+ + 6.76407e-05 Bactoprenyl diphosphate + 6.57895e-05 Ca2+ + 8.17261e-06 CMP + 4.69925e-05 Fe2+ + 1.66661e-06 Calomide + 7.37137e-06 ACP + 1.06975e-05 Pyridoxal phosphate + 7.5188e-05 Cl- + 6.56254e-06 CDP + 0.05 mRNA + 40 H2O + 4.69925e-05 fe3 + 1.49844e-05 core oligosaccharide lipid A + 4.4603e-05 Co2+ + 4.17711e-05 Cu2+ + 0.5 Protein + 5.75838e-06 5-Methyltetrahydrofolate + 4.04858e-05 Zn2+ + 3.44448e-06 CoA + 3.36089e-06 FAD + 7.60572e-06 AMP + 3.55139e-06 NADP + 7.26956e-06 GMP + 5.94036e-06 Tetrahydrofolate + 6.59544e-06 S-Adenosyl-L-methionine + 6.22123e-06 TPP + 6.74764e-05 K+ -> 40 Phosphate + 1.66661e-06 Dimethylbenzimidazole + 40 ADP + 1.66661e-06 Cobinamide + 7.37137e-06 apo-ACP + 3.15338e-05 Peptidoglycan polymer (n-1 subunits) + Biomass + 40 H+  (cytosol)
   Genes: BOF

24. Peptidoglycan subunit synthesis
   Peptidoglycan polymer (n-1 subunits) + Undecaprenyl-diphospho-N-acetylmuramoyl--N-acetylglucosamine-L-ala-D-glu-meso-2-6-diaminopimeloyl-D-ala-D-ala <-> Bactoprenyl diphosphate + Peptidoglycan polymer (n subunits)  (cytosol)
   Genes: INITIAL

25. 14-methyl-hexa-decanoyl-ACP:[acyl-carrier-protein] transferase, EC 2.3.1.0
   CoA + 14-methyl-hexa-decanoyl-ACP <-> fa12coa + ACP  (cytosol)
   Genes: peg_1268

26. anteisoheptadecanoyl-glycerol-3-phosphate O-acyltransferase, EC 2.3.1.15
   Glycerol-3-phosphate + fa12coa -> CoA + 1-anteisoheptadecanoyl-sn-glycerol 3-phosphate  (cytosol)
   Genes: peg_1349 and peg_923

27. 13-methyl-tetra-decanoyl-ACP:[acyl-carrier-protein] transferase, EC 2.3.1.0
   CoA + 13-methyl-tetra-decanoyl-ACP <-> fa3coa + ACP  (cytosol)
   Genes: peg_1268

28. isopentadecanoyl-glycerol-3-phosphate O-acyltransferase, EC 2.3.1.15
   fa3coa + Glycerol-3-phosphate -> CoA + 1-isopentadecanoyl-sn-glycerol 3-phosphate  (cytosol)
   Genes: peg_1349 and peg_923

29. 15-methyl-hexa-decanoyl-ACP:[acyl-carrier-protein] transferase, EC 2.3.1.0
   CoA + 15-methyl-hexa-decanoyl-ACP <-> ACP + fa11coa  (cytosol)
   Genes: peg_1268

30. isoheptadecanoyl-glycerol-3-phosphate O-acyltransferase, EC 2.3.1.15
   Glycerol-3-phosphate + fa11coa -> CoA + 1-isoheptadecanoyl-sn-glycerol 3-phosphate  (cytosol)
   Genes: peg_1349 and peg_923

31. 12-methyl-tridecanoyl-ACP:[acyl-carrier-protein] transferase, EC 2.3.1.0
   CoA + 12-methyl-tridecanoyl-ACP <-> fa1coa + ACP  (cytosol)
   Genes: peg_1268

32. isotetradecanoyl-glycerol-3-phosphate O-acyltransferase, EC 2.3.1.15
   Glycerol-3-phosphate + fa1coa -> 1-isotetradecanoyl-sn-glycerol 3-phosphate + CoA  (cytosol)
   Genes: peg_1349 and peg_923

33. 12-methyl-tetra-decanoyl-ACP:[acyl-carrier-protein] transferase, EC 2.3.1.0
   CoA + 12-methyl-tetra-decanoyl-ACP <-> ACP + fa4coa  (cytosol)
   Genes: peg_1268

34. anteisopentadecanoyl-glycerol-3-phosphate O-acyltransferase, EC 2.3.1.15
   Glycerol-3-phosphate + fa4coa -> CoA + 1-anteisopentadecanoyl-sn-glycerol 3-phosphate  (cytosol)
   Genes: peg_1349 and peg_923

35. 14-methyl-pentadecanoyl-ACP:[acyl-carrier-protein] transferase, EC 2.3.1.0
   14-methyl-pentadecanoyl-ACP + CoA <-> fa6coa + ACP  (cytosol)
   Genes: peg_1268

36. isohexadecanoyl-glycerol-3-phosphate O-acyltransferase, EC 2.3.1.15
   fa6coa + Glycerol-3-phosphate -> CoA + 1-isohexadecanoyl-sn-glycerol 3-phosphate  (cytosol)
   Genes: peg_1349 and peg_923

37. tetradecanoyl-ACP:[acyl-carrier-protein] transferase
   CoA + Myristoyl-ACP <-> Myristoyl-CoA + ACP  (cytosol)
   Genes: peg_1268

38. myristoyl-glycerol-3-phosphate O-acyltransferase, EC 2.3.1.15
   Myristoyl-CoA + Glycerol-3-phosphate -> CoA + 1-tetradecanoyl-sn-glycerol 3-phosphate  (cytosol)
   Genes: peg_1349 and peg_923

39. Lysophospholipase L1 (2-acylglycerophosphotidate, n-C14:0) (periplasm), EC 3.1.1.5
   H2O + 1-tetradecanoyl-sn-glycerol 3-phosphate <-> Myristic acid + Glycerol-3-phosphate + H+  (cytosol)
   Genes: peg_156

40. Lysophospholipase L1 (2-acylglycerophosphotidate, n-C12:0) (periplasm), EC 3.1.1.5
   H2O + 1-dodecanoyl-sn-glycerol 3-phosphate <-> ddca + Glycerol-3-phosphate + H+  (cytosol)
   Genes: peg_156

41. Lysophospholipase L1 (2-acylglycerophosphotidate, n-C16:0) (periplasm), EC 3.1.1.5
   1-hexadecanoyl-sn-glycerol 3-phosphate + H2O <-> Palmitate + Glycerol-3-phosphate + H+  (cytosol)
   Genes: peg_156

42. Lysophospholipase L1 (2-acylglycerophosphotidate, n-C14:1) (periplasm), EC 3.1.1.5
   1-tetradec-7-enoyl-sn-glycerol 3-phosphate + H2O <-> tetradecenoate + Glycerol-3-phosphate + H+  (cytosol)
   Genes: peg_156

43. glycerol-3-phosphate acyltransferase (C18:0), EC 2.3.1.15
   Glycerol-3-phosphate + Octadecanoyl-ACP -> ACP + 1-octadecanoyl-sn-glycerol 3-phosphate  (cytosol)
   Genes: peg_1349 and peg_923

44. stearyl-ACP:[acyl-carrier-protein] transferase, EC 2.3.1.3
   CoA + Octodecanoyl-ACP <-> ACP + strcoa  (cytosol)
   Genes: peg_1268

45. 2-methylpropionyl-CoA:[acyl-carrier-protein] transferase, EC 2.3.1.0
   Isobutyryl-CoA + ACP <-> CoA + isobutyryl-ACP  (cytosol)
   Genes: peg_1268

46. Lysophospholipase L1 (2-acylglycerophosphotidate, n-C18:0) (periplasm)
   H2O + 1-octadecanoyl-sn-glycerol 3-phosphate <-> Glycerol-3-phosphate + ocdca_C18H35O2 + H+  (cytosol)
   Genes: peg_156

47. glycerol-3-phosphate acyltransferase (C16:1), EC 2.3.1.15
   Glycerol-3-phosphate + Hexadecenoyl-ACP -> 1-hexadec-9-enoyl-sn-glycerol 3-phosphate + ACP  (cytosol)
   Genes: peg_1349 and peg_923

48. Lysophospholipase L1 (2-acylglycerophosphotidate, n-C16:1) (periplasm), EC 3.1.1.5
   1-hexadec-9-enoyl-sn-glycerol 3-phosphate + H2O <-> Glycerol-3-phosphate + hexadecenoate + H+  (cytosol)
   Genes: peg_156

49. glycerol-3-phosphate acyltransferase (C18:1), EC 2.3.1.15
   Octadecenoyl-ACP + Glycerol-3-phosphate -> ACP + 1-octadec-11-enoyl-sn-glycerol 3-phosphate  (cytosol)
   Genes: peg_1349 and peg_923

50. Lysophospholipase L1 (2-acylglycerophosphotidate, n-C18:1) (periplasm), EC 3.1.1.5
   H2O + 1-octadec-11-enoyl-sn-glycerol 3-phosphate <-> octadecenoate + Glycerol-3-phosphate + H+  (cytosol)
   Genes: peg_156

51. glycerol-3-phosphate acyltransferase (C12:0), EC 2.3.1.15
   Dodecanoyl-ACP + Glycerol-3-phosphate -> ACP + 1-dodecanoyl-sn-glycerol 3-phosphate  (cytosol)
   Genes: peg_1349 and peg_923

52. glycerol-3-phosphate acyltransferase (C14:1), EC 2.3.1.15
   Glycerol-3-phosphate + Tetradecenoyl-ACP -> 1-tetradec-7-enoyl-sn-glycerol 3-phosphate + ACP  (cytosol)
   Genes: peg_1349 and peg_923

53. glycerol-3-phosphate acyltransferase (C14:0), EC 2.3.1.15
   Glycerol-3-phosphate + Myristoyl-ACP -> 1-tetradecanoyl-sn-glycerol 3-phosphate + ACP  (cytosol)
   Genes: peg_1349 and peg_923

54. glycerol-3-phosphate acyltransferase (C16:0), EC 2.3.1.15
   Glycerol-3-phosphate + Palmitoyl-ACP -> 1-hexadecanoyl-sn-glycerol 3-phosphate + ACP  (cytosol)
   Genes: peg_1349 and peg_923

55. isoheptadecanoyl-CDPdiacylglycerol:sn-glycerol-3-phosphate 3-phosphatidyltransferase, EC 2.7.8.5
   Glycerol-3-phosphate + CDP-1,2-diisoheptadecanoylglycerol <-> CMP + Diisoheptadecanoylphosphatidylglycerophosphate  (cytosol)
   Genes: peg_391

56. Lysophospholipase L2 (2-acylglycerophosphotidate, n-C18:0)
   2-octadecanoyl-sn-glycerol 3-phosphate + H2O <-> Glycerol-3-phosphate + ocdca_C18H35O2 + H+  (cytosol)
   Genes: peg_156

57. palmitoyl-glycerol-3-phosphate O-acyltransferase, EC 2.3.1.15
   Glycerol-3-phosphate + Palmitoyl-CoA -> CoA + 1-hexadecanoyl-sn-glycerol 3-phosphate  (cytosol)
   Genes: peg_1349 and peg_923

58. isohexadecanoyl-CDPdiacylglycerol:sn-glycerol-3-phosphate 3-phosphatidyltransferase, EC 2.7.8.5
   Glycerol-3-phosphate + CDP-1,2-diisohexadecanoylglycerol <-> Diisohexadecanoylphosphatidylglycerophosphate + CMP  (cytosol)
   Genes: peg_391

59. anteisopentadecanoyl-CDPdiacylglycerol:sn-glycerol-3-phosphate 3-phosphatidyltransferase, EC 2.7.8.5
   Glycerol-3-phosphate + CDP-1,2-dianteisopentadecanoylglycerol <-> CMP + Dianteisopentadecanoylphosphatidylglycerophosphate  (cytosol)
   Genes: peg_391

60. isopentadecanoyl-CDPdiacylglycerol:sn-glycerol-3-phosphate 3-phosphatidyltransferase, EC 2.7.8.5
   CDP-1,2-diisopentadecanoylglycerol + Glycerol-3-phosphate <-> CMP + Diisopentadecanoylphosphatidylglycerophosphate  (cytosol)
   Genes: peg_391

61. isotetradecanoyl-CDPdiacylglycerol:sn-glycerol-3-phosphate 3-phosphatidyltransferase, EC 2.7.8.5
   Glycerol-3-phosphate + CDP-1,2-diisotetradecanoylglycerol <-> CMP + Diisotetradecanoylphosphatidylglycerophosphate  (cytosol)
   Genes: peg_391

62. anteisoheptadecanoyl-CDPdiacylglycerol:sn-glycerol-3-phosphate 3-phosphatidyltransferase, EC 2.7.8.5
   Glycerol-3-phosphate + CDP-1,2-dianteisoheptadecanoylglycerol <-> CMP + Dianteisoheptadecanoylphosphatidylglycerophosphate  (cytosol)
   Genes: peg_391

63. Lysophospholipase L2 (2-acylglycerophosphotidate, n-C16:1), EC 3.1.1.5
   H2O + 2-hexadec-9-enoyl-sn-glycerol 3-phosphate <-> Glycerol-3-phosphate + hexadecenoate + H+  (cytosol)
   Genes: peg_156

64. Lysophospholipase L2 (2-acylglycerophosphotidate, n-C16:0), EC 3.1.1.5
   2-hexadecanoyl-sn-glycerol 3-phosphate + H2O <-> Palmitate + Glycerol-3-phosphate + H+  (cytosol)
   Genes: peg_156

65. Lysophospholipase L2 (2-acylglycerophosphotidate, n-C18:1), EC 3.1.1.5
   H2O + 2-octadec-11-enoyl-sn-glycerol 3-phosphate <-> octadecenoate + Glycerol-3-phosphate + H+  (cytosol)
   Genes: peg_156

66. Lysophospholipase L2 (2-acylglycerophosphotidate, n-C18:0), EC 3.1.1.5
   2-octadecanoyl-sn-glycerol 3-phosphate + H2O <-> Glycerol-3-phosphate + ocdca + H+  (cytosol)
   Genes: peg_156

67. Lysophospholipase L2 (2-acylglycerophosphotidate, n-C14:0), EC 3.1.1.5
   2-tetradecanoyl-sn-glycerol 3-phosphate + H2O <-> Myristic acid + Glycerol-3-phosphate + H+  (cytosol)
   Genes: peg_156

68. Lysophospholipase L2 (2-acylglycerophosphotidate, n-C12:0), EC 3.1.1.5
   H2O + 2-dodecanoyl-sn-glycerol 3-phosphate <-> ddca + Glycerol-3-phosphate + H+  (cytosol)
   Genes: peg_156

69. Lysophospholipase L2 (2-acylglycerophosphotidate, n-C14:1), EC 3.1.1.5
   H2O + 2-tetradec-7-enoyl-sn-glycerol 3-phosphate <-> tetradecenoate + Glycerol-3-phosphate + H+  (cytosol)
   Genes: peg_156

70. Lysophospholipase L1 (2-acylglycerophosphotidate, n-C18:0) (periplasm), EC 3.1.1.5
   H2O + 1-octadecanoyl-sn-glycerol 3-phosphate <-> Glycerol-3-phosphate + ocdca + H+  (cytosol)
   Genes: peg_156

71. Lysophospholipase L2 (2-acylglycerophosphoglycerol, n-C18:0), EC 3.1.1.5
   H2O + 2-Acyl-sn-glycero-3-phosphoglycerol octadecanoyl <-> ocdca + Glycerophosphoglycerol + H+  (cytosol)
   Genes: peg_156

72. Lysophospholipase L2 (2-acylglycerophosphoethanolamine, n-C18:0), EC 3.1.1.5
   H2O + 2-Acyl-sn-glycero-3-phosphoethanolamine (n-C18:0) <-> Glycerophosphoethanolamine + ocdca + H+  (cytosol)
   Genes: peg_156

73. Lysophospholipase L2 (2-acylglycerophosphoethanolamine, n-C18:0)
   H2O + 2-Acyl-sn-glycero-3-phosphoethanolamine (n-C18:0) <-> Glycerophosphoethanolamine + ocdca_C18H35O2 + H+  (cytosol)
   Genes: peg_156

74. Lysophospholipase L2 (2-acylglycerophosphoethanolamine, n-C12:0), EC 3.1.1.5
   2-Acyl-sn-glycero-3-phosphoethanolamine dodecanoyl + H2O <-> ddca + Glycerophosphoethanolamine + H+  (cytosol)
   Genes: peg_156

75. Lysophospholipase L2 (2-acylglycerophosphoethanolamine, n-C14:0), EC 3.1.1.5
   2-Acyl-sn-glycero-3-phosphoethanolamine tetradecanoyl + H2O <-> Myristic acid + Glycerophosphoethanolamine + H+  (cytosol)
   Genes: peg_156

76. Lysophospholipase L2 (2-acylglycerophosphoethanolamine, n-C16:0), EC 3.1.1.5
   2-Acyl-sn-glycero-3-phosphoethanolamine (n-C16:0) + H2O <-> Palmitate + Glycerophosphoethanolamine + H+  (cytosol)
   Genes: peg_156

77. Lysophospholipase L2 (2-acylglycerophosphoglycerol, n-C16:0), EC 3.1.1.5
   H2O + 2-Acyl-sn-glycero-3-phosphoglycerol hexadecanoyl <-> Palmitate + Glycerophosphoglycerol + H+  (cytosol)
   Genes: peg_156

78. Lysophospholipase L1 (2-acylglycerophosphoglycerol, n-C16:0) (periplasm), EC 3.1.1.5
   1-Acyl-sn-glycero-3-phosphoglycerol hexadecanoyl + H2O <-> Palmitate + Glycerophosphoglycerol + H+  (cytosol)
   Genes: peg_156

79. Lysophospholipase L1 (2-acylglycerophosphoethanolamine, n-C16:0) (periplasm), EC 3.1.1.5
   1-Acyl-sn-glycero-3-phosphoethanolamine hexadecanoyl + H2O <-> Palmitate + Glycerophosphoethanolamine + H+  (cytosol)
   Genes: peg_156

80. Lysophospholipase L2 (2-acylglycerophosphoethanolamine, n-C14:1), EC 3.1.1.5
   2-Acyl-sn-glycero-3-phosphoethanolamine tetradec-7-enoyl + H2O <-> tetradecenoate + Glycerophosphoethanolamine + H+  (cytosol)
   Genes: peg_156

81. Lysophospholipase L2 (2-acylglycerophosphoethanolamine, n-C16:1), EC 3.1.1.5
   H2O + 2-Acyl-sn-glycero-3-phosphoethanolamine hexadec-9-enoyl <-> Glycerophosphoethanolamine + hexadecenoate + H+  (cytosol)
   Genes: peg_156

82. Lysophospholipase L2 (2-acylglycerophosphoethanolamine, n-C18:1), EC 3.1.1.5
   2-Acyl-sn-glycero-3-phosphoethanolamine octadec-11-enoyl + H2O <-> octadecenoate + Glycerophosphoethanolamine + H+  (cytosol)
   Genes: peg_156

83. Lysophospholipase L1 (2-acylglycerophosphoethanolamine, n-C14:1) (periplasm), EC 3.1.1.5
   1-Acyl-sn-glycero-3-phosphoethanolamine tetradec-7-enoyl + H2O <-> tetradecenoate + Glycerophosphoethanolamine + H+  (cytosol)
   Genes: peg_156

84. Lysophospholipase L1 (2-acylglycerophosphoethanolamine, n-C14:0) (periplasm), EC 3.1.1.5
   1-Acyl-sn-glycero-3-phosphoethanolamine tetradecanoyl + H2O <-> Myristic acid + Glycerophosphoethanolamine + H+  (cytosol)
   Genes: peg_156

85. Lysophospholipase L1 (2-acylglycerophosphoethanolamine, n-C16:1) (periplasm), EC 3.1.1.5
   H2O + 1-Acyl-sn-glycero-3-phosphoethanolamine hexadec-9-enoyl <-> Glycerophosphoethanolamine + hexadecenoate + H+  (cytosol)
   Genes: peg_156

86. Lysophospholipase L1 (2-acylglycerophosphoethanolamine, n-C12:0) (periplasm), EC 3.1.1.5
   1-Acyl-sn-glycero-3-phosphoethanolamine dodecanoyl + H2O <-> ddca + Glycerophosphoethanolamine + H+  (cytosol)
   Genes: peg_156

87. Lysophospholipase L1 (2-acylglycerophosphoethanolamine, n-C18:1) (periplasm), EC 3.1.1.5
   L-2-Lysophosphatidylethanolamine + H2O <-> octadecenoate + Glycerophosphoethanolamine + H+  (cytosol)
   Genes: peg_156

88. Lysophospholipase L2 (2-acylglycerophosphoglycerol, n-C18:1), EC 3.1.1.5
   H2O + 2-Acyl-sn-glycero-3-phosphoglycerol octadec-11-enoyl <-> octadecenoate + Glycerophosphoglycerol + H+  (cytosol)
   Genes: peg_156

89. Lysophospholipase L2 (2-acylglycerophosphoglycerol, n-C18:0)
   H2O + 2-Acyl-sn-glycero-3-phosphoglycerol octadecanoyl <-> ocdca_C18H35O2 + Glycerophosphoglycerol + H+  (cytosol)
   Genes: peg_156

90. Lysophospholipase L1 (2-acylglycerophosphoglycerol, n-C18:0) (periplasm)
   H2O + 1-Acyl-sn-glycero-3-phosphoglycerol octadecanoyl <-> ocdca_C18H35O2 + Glycerophosphoglycerol + H+  (cytosol)
   Genes: peg_156

91. Lysophospholipase L2 (2-acylglycerophosphoglycerol, n-C16:1), EC 3.1.1.5
   2-Acyl-sn-glycero-3-phosphoglycerol hexadec-9-enoyl + H2O <-> hexadecenoate + Glycerophosphoglycerol + H+  (cytosol)
   Genes: peg_156

92. Lysophospholipase L2 (2-acylglycerophosphoglycerol, n-C12:0), EC 3.1.1.5
   H2O + 2-Acyl-sn-glycero-3-phosphoglycerol dodecanoyl <-> ddca + Glycerophosphoglycerol + H+  (cytosol)
   Genes: peg_156

93. Lysophospholipase L1 (2-acylglycerophosphoglycerol, n-C12:0) (periplasm), EC 3.1.1.5
   H2O + 1-Acyl-sn-glycero-3-phosphoglycerol dodecanoyl <-> ddca + Glycerophosphoglycerol + H+  (cytosol)
   Genes: peg_156

94. Lysophospholipase L2 (2-acylglycerophosphoglycerol, n-C14:1), EC 3.1.1.5
   H2O + 2-Acyl-sn-glycero-3-phosphoglycerol tetradec-7-enoyl <-> tetradecenoate + Glycerophosphoglycerol + H+  (cytosol)
   Genes: peg_156

95. Lysophospholipase L2 (2-acylglycerophosphoglycerol, n-C14:0), EC 3.1.1.5
   H2O + 2-Acyl-sn-glycero-3-phosphoglycerol tetradecanoyl <-> Myristic acid + Glycerophosphoglycerol + H+  (cytosol)
   Genes: peg_156

96. Lysophospholipase L1 (2-acylglycerophosphoglycerol, n-C18:1) (periplasm), EC 3.1.1.5
   H2O + 1-Acyl-sn-glycero-3-phosphoglycerol octadec-11-enoyl <-> octadecenoate + Glycerophosphoglycerol + H+  (cytosol)
   Genes: peg_156